A KEGG organism pathway
Organism: Listeria monocytogenes N53-1 (serotype 1/2a) (Prokaryotes > Bacteria > Bacilli > Listeria)
Derived from the reference map by orthology, which does not show that the pathway is active here.

Reactions
* D-Glucose 1-phosphate => UDP-glucose. UTP + D-Glucose 1-phosphate <=> Diphosphate + UDP-glucose (R00289, EC 2.7.7.9). Catalysed by UTP--glucose-1-phosphate uridylyltransferase: BN419_1293.
* D-Glucose 1-phosphate <=> D-Glucose 6-phosphate (R08639, EC 5.4.2.2). Catalysed by phosphoglucomutase: BN419_2942.
* D-Glucose => D-Glucose 6-phosphate. ATP + D-Glucose <=> ADP + D-Glucose 6-phosphate (R00299, EC 2.7.1.2). Catalysed by glucokinase: BN419_1572.
* beta-D-Glucose 1-phosphate <=> D-Glucose 6-phosphate (R11310, EC 5.4.2.6). Catalysed by beta-phosphoglucomutase: BN419_3375.
* D-Glucose 6-phosphate <=> D-Fructose 6-phosphate (R00771, EC 5.3.1.9). Catalysed by glucose-6-phosphate isomerase: BN419_2822.
* alpha,alpha'-Trehalose 6-phosphate => D-Glucose + D-Glucose 6-phosphate. H2O + alpha,alpha'-Trehalose 6-phosphate <=> D-Glucose + D-Glucose 6-phosphate (R00837, EC 3.2.1.93). Catalysed by trehalose-6-phosphate hydrolase: BN419_1039, BN419_1480.
* alpha,alpha-Trehalose => alpha,alpha'-Trehalose 6-phosphate. alpha,alpha-Trehalose + Protein N(pi)-phospho-L-histidine <=> alpha,alpha'-Trehalose 6-phosphate + Protein histidine (R02780, EC 2.7.1.201). Catalysed by sugar PTS system EIIA component: BN419_1230.
* Cellobiose => D-Glucose. Cellobiose + H2O <=> 2 D-Glucose (R00306, EC 3.2.1.21). Catalysed by beta-glucosidase: BN419_2073, BN419_2072, BN419_3312; beta-glucosidase: BN419_0353, BN419_0431.
* Cellobiose => 6-Phospho-beta-D-glucosyl-(1,4)-D-glucose. Protein N(pi)-phospho-L-histidine + Cellobiose <=> Protein histidine + 6-Phospho-beta-D-glucosyl-(1,4)-D-glucose (R11172, EC 2.7.1.205). Catalysed by cellobiose PTS system EIIA component: BN419_0354, BN419_1054, BN419_1117, BN419_2058, BN419_3295, BN419_3310, BN419_2715, BN419_3183; cellobiose PTS system EIIB component: BN419_0434, BN419_0351, BN419_1055, BN419_1114, BN419_2828, BN419_2059, BN419_3290, BN419_3314; cellobiose PTS system EIIC component: BN419_0037, BN419_0433, BN419_0350, BN419_1057, BN419_1094, BN419_1116, BN419_3291, BN419_3315, BN419_3182.
* 6-Phospho-beta-D-glucosyl-(1,4)-D-glucose => D-Glucose 6-phosphate + D-Glucose. 6-Phospho-beta-D-glucosyl-(1,4)-D-glucose + H2O <=> D-Glucose + D-Glucose 6-phosphate (R00839, EC 3.2.1.86). Catalysed by 6-phospho-beta-glucosidase: BN419_0603, BN419_0621; 6-phospho-beta-glucosidase: BN419_0021, BN419_0300, BN419_0312, BN419_0363, BN419_0364, BN419_1118, BN419_0860, BN419_3301, BN419_0352.
* Cellodextrin => Cellobiose + D-Glucose. Cellodextrin + (n-2) H2O <=> (n-2) D-Glucose + Cellobiose (R02887, EC 3.2.1.21). Catalysed by beta-glucosidase: BN419_2073, BN419_2072, BN419_3312; beta-glucosidase: BN419_0353, BN419_0431.
* Starch <=> Dextrin + Maltose (R02112, EC 3.2.1.133). Catalysed by cyclomaltodextrinase / maltogenic alpha-amylase / neopullulanase: BN419_2565.
* Maltose => D-Glucose. Maltose + H2O <=> 2 D-Glucose (R00028, EC 3.2.1.20). Catalysed by alpha-glucosidase: BN419_0196.
* Maltose => D-Glucose + beta-D-Glucose 1-phosphate. Maltose + Orthophosphate <=> D-Glucose + beta-D-Glucose 1-phosphate (R01555, EC 2.4.1.8). Catalysed by maltose phosphorylase: BN419_2558.
* Maltose => Maltose 6'-phosphate. Protein N(pi)-phospho-L-histidine + Maltose <=> Protein histidine + Maltose 6'-phosphate (R04111, EC 2.7.1.208). Catalysed by sugar PTS system EIIA component: BN419_1230.
* Dextrin => D-Glucose. Dextrin + H2O <=> D-Glucose + Dextrin (R01791, EC 3.2.1.10). Catalysed by oligo-1,6-glucosidase: BN419_0197.
* Cyclomaltodextrin => Maltodextrin. Cyclomaltodextrin + H2O <=> Maltodextrin (R03122, EC 3.2.1.54). Catalysed by cyclomaltodextrinase / maltogenic alpha-amylase / neopullulanase: BN419_2565.
* Maltodextrin => Maltose. Maltodextrin + H2O <=> Maltose (R11262, EC 3.2.1.133). Catalysed by cyclomaltodextrinase / maltogenic alpha-amylase / neopullulanase: BN419_2565.
* Sucrose => D-Glucose + D-Fructose. Sucrose + H2O <=> D-Fructose + D-Glucose (R00801, EC 3.2.1.10, 3.2.1.20). Catalysed by oligo-1,6-glucosidase: BN419_0197; alpha-glucosidase: BN419_0196.
* D-Fructose => D-Fructose 6-phosphate. ATP + D-Fructose <=> ADP + D-Fructose 6-phosphate (R00760, EC 2.7.1.4). Catalysed by fructokinase: BN419_0955.
* Isomaltose => D-Glucose. Isomaltose + H2O <=> alpha-D-Glucose + D-Glucose (R01718, EC 3.2.1.10). Catalysed by oligo-1,6-glucosidase: BN419_0197.
* beta-D-Glucoside => D-Glucose. beta-D-Glucoside + H2O <=> D-Glucose + ROH (R03527, EC 3.2.1.21). Catalysed by beta-glucosidase: BN419_2073, BN419_2072, BN419_3312; beta-glucosidase: BN419_0353, BN419_0431.

This pathway is Starch and sucrose metabolism - Listeria monocytogenes N53-1 (serotype 1/2a).
KEGG pathway lmob00500
Class: Metabolism > Carbohydrate metabolism
